A KEGG organism pathway
Organism: Mycoplasma capricolum subsp. capripneumoniae ILRI181 (Prokaryotes > Bacteria > Mycoplasmatota > Mycoplasma)
Genes are placed on KEGG's reference pathway by orthology. The organism may not use every step.

[Reactions]
  D-Glucose 1-phosphate => UDP-glucose. UTP + D-Glucose 1-phosphate <=> Diphosphate + UDP-glucose (R00289, EC 2.7.7.9). Catalysed by UTP--glucose-1-phosphate uridylyltransferase: gtaB (MCCPILRI181_00078).
  D-Glucose 1-phosphate <=> D-Glucose 6-phosphate (R08639, EC 5.4.2.2). Catalysed by phosphoglucomutase: pgcA (MCCPILRI181_00885).
  D-Glucose => D-Glucose 6-phosphate. ATP + D-Glucose <=> ADP + D-Glucose 6-phosphate (R00299, EC 2.7.1.2). Catalysed by glucokinase: glcK (MCCPILRI181_00110).
  D-Glucose 6-phosphate <=> D-Fructose 6-phosphate (R00771, EC 5.3.1.9). Catalysed by glucose-6-phosphate isomerase: pgi (MCCPILRI181_00554).
  alpha,alpha-Trehalose => alpha,alpha'-Trehalose 6-phosphate. alpha,alpha-Trehalose + Protein N(pi)-phospho-L-histidine <=> alpha,alpha'-Trehalose 6-phosphate + Protein histidine (R02780, EC 2.7.1.201). Catalysed by sugar PTS system EIIA component: crr (MCCPILRI181_00289).
  Starch <=> Dextrin + Maltose (R02112, EC 3.2.1.133). Catalysed by cyclomaltodextrinase / maltogenic alpha-amylase / neopullulanase: nplT_3 (MCCPILRI181_00203), nplT_1 (MCCPILRI181_00201).
  Maltose => D-Glucose + beta-D-Glucose 1-phosphate. Maltose + Orthophosphate <=> D-Glucose + beta-D-Glucose 1-phosphate (R01555, EC 2.4.1.8). Catalysed by maltose phosphorylase: malP_2 (MCCPILRI181_00217).
  Maltose => Maltose 6'-phosphate. Protein N(pi)-phospho-L-histidine + Maltose <=> Protein histidine + Maltose 6'-phosphate (R04111, EC 2.7.1.208). Catalysed by sugar PTS system EIIA component: crr; maltose/glucose PTS system EIICB component: malX_1 (MCCPILRI181_00918), malP_3 (MCCPILRI181_00917), malX_2 (MCCPILRI181_00924); maltose PTS system EIICB or EIICBA component: glcB_2 (MCCPILRI181_00179).
  Dextrin => D-Glucose. Dextrin + H2O <=> D-Glucose + Dextrin (R01791, EC 3.2.1.10). Catalysed by oligo-1,6-glucosidase: dexB (MCCPILRI181_00218).
  Cyclomaltodextrin => Maltodextrin. Cyclomaltodextrin + H2O <=> Maltodextrin (R03122, EC 3.2.1.54). Catalysed by cyclomaltodextrinase / maltogenic alpha-amylase / neopullulanase: nplT_3, nplT_1.
  Maltodextrin => Maltose. Maltodextrin + H2O <=> Maltose (R11262, EC 3.2.1.133). Catalysed by cyclomaltodextrinase / maltogenic alpha-amylase / neopullulanase: nplT_3, nplT_1.
  Sucrose => D-Glucose + D-Fructose. Sucrose + H2O <=> D-Fructose + D-Glucose (R00801, EC 3.2.1.10). Catalysed by oligo-1,6-glucosidase: dexB.
  Sucrose => Sucrose 6-phosphate. Sucrose + Protein N(pi)-phospho-L-histidine <=> Sucrose 6-phosphate + Protein histidine (R00811, EC 2.7.1.211). Catalysed by sucrose PTS system EIIBCA or EIIBC component: MCCPILRI181_00714.
  Isomaltose => D-Glucose. Isomaltose + H2O <=> alpha-D-Glucose + D-Glucose (R01718, EC 3.2.1.10). Catalysed by oligo-1,6-glucosidase: dexB.

Name of this pathway: Starch and sucrose metabolism - Mycoplasma capricolum subsp. capripneumoniae ILRI181
KEGG pathway mcar00500
Class: Metabolism > Carbohydrate metabolism
